Pathway: D-Amino acid metabolism - Mycobacterium tuberculosis RGTB423
KEGG pathway mti00470
Organism: Mycobacterium tuberculosis RGTB423 (Prokaryotes > Bacteria > Actinomycetota > Mycobacterium)
Genes are placed on KEGG's reference pathway by orthology. The organism may not use every step.
Only part of this genome's gene assignments is listed here.
Class: Metabolism > Metabolism of other amino acids

## Reactions
- cis-4-Hydroxy-D-proline => 1-Pyrroline-4-hydroxy-2-carboxylate. cis-4-Hydroxy-D-proline + Oxygen <=> 1-Pyrroline-4-hydroxy-2-carboxylate + Hydrogen peroxide (R04221, EC 1.4.3.3). Catalysed by D-amino-acid oxidase: MRGA423_11870.
- D-Ornithine => 5-Amino-2-oxopentanoic acid. D-Ornithine + H2O + Oxygen <=> 5-Amino-2-oxopentanoic acid + Ammonia + Hydrogen peroxide (R02457, EC 1.4.3.3). Catalysed by D-amino-acid oxidase: MRGA423_11870.
- D-Arginine => 5-Guanidino-2-oxopentanoate. D-Arginine + H2O + Oxygen <=> 5-Guanidino-2-oxopentanoate + Ammonia + Hydrogen peroxide (R02923, EC 1.4.3.3). Catalysed by D-amino-acid oxidase: MRGA423_11870.
- D-Glutamine => D-Glutamate. D-Glutamine + H2O <=> D-Glutamate + Ammonia (R01579, EC 3.5.1.2). Catalysed by phosphoribosylformylglycinamidine synthase subunit PurQ / glutaminase: MRGA423_04950.
- L-Glutamate <=> D-Glutamate (R00260, EC 5.1.1.3). Catalysed by glutamate racemase: MRGA423_08385.
- D-Proline => 1-Pyrroline-2-carboxylate. D-Proline + Oxygen <=> 1-Pyrroline-2-carboxylate + Hydrogen peroxide (R02894, EC 1.4.3.3). Catalysed by D-amino-acid oxidase: MRGA423_11870.
- LL-2,6-Diaminoheptanedioate <=> meso-2,6-Diaminoheptanedioate (R02735, EC 5.1.1.7). Catalysed by diaminopimelate epimerase: dapF (MRGA423_16935).
